AGORA2 Enterococcus faecalis ERV25: Thiamine metabolism
Organism: Enterococcus faecalis ERV25
10 reactions and 20 genes.

reaction | equation | compartment | EC | gene rule | PMID
THII: tRNA uracil 4-sulfurtransferase | Adenylyl-[ThiS protein] + S-sulfanylcysteine-[IscS protein] + NADPH <-> AMP + HS-[IscS protein] + NADP+ + Thiocarboxy-[ThiS protein] | cytosol | - | 1134788.3.122_15.peg | -
THZPSN: thiazole phosphate synthesis | ATP + L-cysteine + 1-deoxy-D-xylulose 5-phosphate + L-tyrosine -> 4-Hydroxy-benzyl alcohol + 4-Methyl-5-(2-phosphoethyl)-thiazole + L-alanine + AMP + CO2 + H2O + H+ + Diphosphate | cytosol | - | (WP_002382776.1 or HMPREF1331_RS12850 or WP_002360007.1 or HMPREF1331_RS15240 or WP_002356959.1) and unknown genes | -
TMPPP: thiamine-phosphate diphosphorylase | 2-Methyl-4-amino-5-hydroxymethylpyrimidine diphosphate + 4-Methyl-5-(2-phosphoethyl)-thiazole + H+ -> Diphosphate + Thiamin monophosphate | cytosol | 2.5.1.3 | HMPREF1331_RS05150 | -
TMPK: thiamine-phosphate kinase | ATP + Thiamin monophosphate -> ADP + Thiamine diphosphate | cytosol | 2.7.4.16 | WP_002355777.1 or HMPREF1331_RS04025 | -
TMPPP_1: Thiamine-phosphate diphosphorylase | 2-Methyl-4-amino-5-hydroxymethylpyrimidine diphosphate + 4-Methyl-5-[2-(phosphonooxy)ethyl]-1,3-thiazole-2-carboxylate + 2 H+ <-> CO2 + Diphosphate + Thiamin monophosphate | cytosol | - | 1134788.3.268_5.peg | -
TMDPK: Thiamin Pyrophosphokinase (Ec 2.7.6.2) | ATP + Thiamin -> AMP + H+ + Thiamine diphosphate | cytosol | 2.7.6.2 | HMPREF1331_RS17515 | -
TMN: thiaminase | H2O + Thiamin -> 4-Amino-5-hydroxymethyl-2-methylpyrimidine + 4-Methyl-5-(2-hydroxyethyl)-thiazole + H+ | cytosol | 3.5.99.2 | HMPREF1331_RS05195 or (HMPREF1331_RS18970 or WP_002383707.1 or HMPREF1331_RS18895) | -
HMPK1: hydroxymethylpyrimidine kinase (ATP) | 4-Amino-5-hydroxymethyl-2-methylpyrimidine + ATP -> 4-Amino-2-methyl-5-phosphomethylpyrimidine + ADP + H+ | cytosol | 2.7.1.49 | HMPREF1331_RS05155 | -
PMPK: phosphomethylpyrimidine kinase | 4-Amino-2-methyl-5-phosphomethylpyrimidine + ATP -> 2-Methyl-4-amino-5-hydroxymethylpyrimidine diphosphate + ADP | cytosol | 2.7.4.7 | 1134788.3.2441_18.peg or 1134788.3.269_18.peg | -
HETZK: hydroxyethylthiazole kinase | 4-Methyl-5-(2-hydroxyethyl)-thiazole + ATP -> 4-Methyl-5-(2-phosphoethyl)-thiazole + ADP + H+ | cytosol | 2.7.1.50 | WP_002382486.1 or HMPREF1331_RS05145 | -